AGORA2 Clostridium difficile CD196: Transport, extracellular (part 2 of 2)
Organism: Clostridium difficile CD196
182 reactions and 197 genes.

85. Mercury (Hg+2) ABC transporter (HG2abc)
   ATP [cytosol] + H2O [cytosol] + Hg2+ [cytosol] -> ADP [cytosol] + H+ [cytosol] + Hg2+ [extracellular space] + phosphate [cytosol]
   Genes: 645462.11.peg.1651 or 645462.11.peg.562

86. L-histidine reversible transport via proton symport (HISt2r)
   H+ [extracellular space] + L-histidine [extracellular space] <-> H+ [cytosol] + L-histidine [cytosol]

87. hydroxyphenylacetate transport in via proton symporter (HPACt2r)
   4-hydroxyphenylacetate [extracellular space] + H+ [extracellular space] <-> 4-hydroxyphenylacetate [cytosol] + H+ [cytosol]

88. Hypoxanthine Transport (HYXNt)
   Hypoxanthine [extracellular space] <-> Hypoxanthine [cytosol]
   Genes: 645462.11.peg.2701 or 645462.11.peg.2091

89. L-isoleucine reversible transport via proton symport (ILEt2r)
   H+ [extracellular space] + L-isoleucine [extracellular space] <-> H+ [cytosol] + L-isoleucine [cytosol]
   Genes: 645462.11.peg.1181 or 645462.11.peg.1182 or 645462.11.peg.2699 or 645462.11.peg.823

90. Indole-3-propionate transport via proton symport reversible (IND3PPAt2r)
   H+ [extracellular space] + Indole-3-propionate [extracellular space] <-> H+ [cytosol] + Indole-3-propionate [cytosol]

91. isethionate transport via ABC system (ISETACabc)
   ATP [cytosol] + H2O [cytosol] + Isethionic acid [extracellular space] -> ADP [cytosol] + H+ [cytosol] + Isethionic acid [cytosol] + phosphate [cytosol]
   Genes: (645462.11.peg.1417 or 645462.11.peg.2348 or 645462.11.peg.2941) and (645462.11.peg.1415 or 645462.11.peg.2943) and (645462.11.peg.1416 or 645462.11.peg.2942 or 645462.11.peg.922)

92. Isobutyrate transport via proton symport (ISOBUTt2r)
   H+ [extracellular space] + Isobutyrate, 2-Methylpropanoate [extracellular space] <-> H+ [cytosol] + Isobutyrate, 2-Methylpropanoate [cytosol]

93. Isocaproate transport via proton symport (ISOCAPRt2r)
   H+ [extracellular space] + Isocaproate [extracellular space] <-> H+ [cytosol] + Isocaproate [cytosol]

94. Isovalerate transport via proton symport (ISOVALt2r)
   H+ [extracellular space] + Isovalerate, 3-Methylbutanoate [extracellular space] <-> H+ [cytosol] + Isovalerate, 3-Methylbutanoate [cytosol]

95. Lactose transport via proton symport (LCTSt)
   H+ [extracellular space] + Lactose [extracellular space] <-> H+ [cytosol] + Lactose [cytosol]
   Genes: 645462.11.peg.2194

96. L-cysteate transport via ABC system (LCYSTabc)
   L-cysteate(1-) [extracellular space] + ATP [cytosol] + H2O [cytosol] -> L-cysteate(1-) [cytosol] + ADP [cytosol] + H+ [cytosol] + phosphate [cytosol]
   Genes: (645462.11.peg.1417 or 645462.11.peg.2348 or 645462.11.peg.2941) and (645462.11.peg.1415 or 645462.11.peg.2943) and (645462.11.peg.1416 or 645462.11.peg.2942 or 645462.11.peg.922)

97. L-leucine reversible transport via proton symport (LEUt2r)
   H+ [extracellular space] + L-leucine [extracellular space] <-> H+ [cytosol] + L-leucine [cytosol]
   Genes: 645462.11.peg.1181 or 645462.11.peg.1182 or 645462.11.peg.2699 or 645462.11.peg.823

98. L-lysine reversible transport via proton symport (LYSt2r)
   H+ [extracellular space] + L-lysine [extracellular space] <-> H+ [cytosol] + L-lysine [cytosol]

99. L-Lactate Reversible Transport via Proton Symport (L_LACt2r)
   H+ [extracellular space] + L-lactate [extracellular space] <-> H+ [cytosol] + L-lactate [cytosol]

100. maltose transport via ABC system (MALTabc), EC 3.6.3.19
   ATP [cytosol] + H2O [cytosol] + Maltose [extracellular space] -> ADP [cytosol] + H+ [cytosol] + Maltose [cytosol] + phosphate [cytosol]
   Genes: 645462.11.peg.2450

101. maltose transport via PEP:Pyr PTS (MALTpts)
   Maltose [extracellular space] + Phosphoenolpyruvate [cytosol] -> Maltose 6-phosphate [cytosol] + Pyruvate [cytosol]
   Genes: 645462.11.peg.2753 and (645462.11.peg.1258 or 645462.11.peg.3013 or 645462.11.peg.2507 or 645462.11.peg.2983) and (645462.11.peg.1258 or 645462.11.peg.3013 or 645462.11.peg.2507 or 645462.11.peg.2983)

102. D-mannose transport via PEP:Pyr PTS (MANpts)
   D-Mannose [extracellular space] + Phosphoenolpyruvate [cytosol] -> D-Mannose 6-phosphate [cytosol] + Pyruvate [cytosol]
   Genes: (645462.11.peg.473 or 645462.11.peg.1006 or 645462.11.peg.312 or 645462.11.peg.3291) or ((645462.11.peg.1004 or 645462.11.peg.308 or 645462.11.peg.471 or 645462.11.peg.310 or 645462.11.peg.3294) and 645462.11.peg.2753 and (645462.11.peg.472 or 645462.11.peg.311 or 645462.11.peg.3292 or 645462.11.peg.1005) and (645462.11.peg.470 or 645462.11.peg.3293 or 645462.11.peg.1002 or 645462.11.peg.307))

103. L-methionyl-L-alanine transport via ABC system (METALAabc)
   ATP [cytosol] + H2O [cytosol] + L-methionyl-L-alanine [extracellular space] -> ADP [cytosol] + H+ [cytosol] + L-methionyl-L-alanine [cytosol] + phosphate [cytosol]
   Genes: (645462.11.peg.849 or 645462.11.peg.2667) or (645462.11.peg.848 or 645462.11.peg.2668) or (645462.11.peg.2666 or 645462.11.peg.850) or (645462.11.peg.2670 or 645462.11.peg.847)

104. D-methionine transport via ABC system (METDabc)
   ATP [cytosol] + H2O [cytosol] + D-Methionine [extracellular space] -> ADP [cytosol] + H+ [cytosol] + D-Methionine [cytosol] + phosphate [cytosol]
   Genes: (645462.11.peg.1427 or 645462.11.peg.1668) and 645462.11.peg.1426

105. L-methionine S-oxide transport via ABC system (METSOX1abc)
   ATP [cytosol] + H2O [cytosol] + L-Methionine Sulfoxide [extracellular space] -> ADP [cytosol] + H+ [cytosol] + L-Methionine Sulfoxide [cytosol] + phosphate [cytosol]
   Genes: (645462.11.peg.1427 or 645462.11.peg.1668) and 645462.11.peg.1426

106. L-methionine R-oxide transport via ABC system (METSOX2abc)
   ATP [cytosol] + H2O [cytosol] + L-methionine-R-sulfoxide [extracellular space] -> ADP [cytosol] + H+ [cytosol] + L-methionine-R-sulfoxide [cytosol] + phosphate [cytosol]
   Genes: (645462.11.peg.1427 or 645462.11.peg.1668) and 645462.11.peg.1426

107. L-methionine transport via ABC system (METabc)
   ATP [cytosol] + H2O [cytosol] + L-methionine [extracellular space] -> ADP [cytosol] + H+ [cytosol] + L-methionine [cytosol] + phosphate [cytosol]
   Genes: (645462.11.peg.1427 or 645462.11.peg.1668) and 645462.11.peg.1426

108. L-methionine reversible transport via proton symport (METt2r)
   H+ [extracellular space] + L-methionine [extracellular space] <-> H+ [cytosol] + L-methionine [cytosol]

109. Menaquinone secretion (menaquinone 7) (MK7te)
   Menaquinone 7 [extracellular space] -> Menaquinone 7 [cytosol]

110. mannitol transport via PEP:Pyr PTS (MNLpts)
   D-Mannitol [extracellular space] + Phosphoenolpyruvate [cytosol] -> D-Mannitol 1-phosphate [cytosol] + Pyruvate [cytosol]
   Genes: (645462.11.peg.3669 or 645462.11.peg.2311) and 645462.11.peg.2753 and 645462.11.peg.2313 and (645462.11.peg.2313 or 645462.11.peg.2312)

111. manganese transport in via proton symport (MNt2)
   H+ [extracellular space] + Mn2+ [extracellular space] -> H+ [cytosol] + Mn2+ [cytosol]

112. molybdate transport via ABC system (MOBDabc), EC 3.6.3.29
   ATP [cytosol] + H2O [cytosol] + Molybdate [extracellular space] -> ADP [cytosol] + H+ [cytosol] + Molybdate [cytosol] + phosphate [cytosol]
   Genes: 645462.11.peg.861

113. MOPS transport via ABC system (MOPSabc)
   ATP [cytosol] + H2O [cytosol] + 3-(n-Morpholino)Propanesulfonic Acid [extracellular space] -> ADP [cytosol] + H+ [cytosol] + 3-(n-Morpholino)Propanesulfonic Acid [cytosol] + phosphate [cytosol]
   Genes: (645462.11.peg.1417 or 645462.11.peg.2348 or 645462.11.peg.2941) and (645462.11.peg.1415 or 645462.11.peg.2943) and (645462.11.peg.1416 or 645462.11.peg.2942 or 645462.11.peg.922)

114. methanesulfonate transport via ABC system (periplasm) (MSO3abc)
   ATP [cytosol] + H2O [cytosol] + methanesulfonate [extracellular space] -> ADP [cytosol] + H+ [cytosol] + methanesulfonate [cytosol] + phosphate [cytosol]
   Genes: (645462.11.peg.1417 or 645462.11.peg.2348 or 645462.11.peg.2941) and (645462.11.peg.1415 or 645462.11.peg.2943) and (645462.11.peg.1416 or 645462.11.peg.2942 or 645462.11.peg.922)

115. Nicotinic acid transport by proton symport reversible (NACt2r)
   H+ [cytosol] + Nicotinate [cytosol] <-> H+ [extracellular space] + Nicotinate [extracellular space]

116. Sodium Proton Antiporter (H:Na Is 1:1) (NAt3_1)
   H+ [extracellular space] + Sodium [cytosol] <-> H+ [cytosol] + Sodium [extracellular space]
   Genes: (645462.11.peg.425 and (645462.11.peg.2665 or 645462.11.peg.1670)) or (645462.11.peg.2665 or 645462.11.peg.1670)

117. Transport of Ammonium ion (NH4tb), EC 3.2.1.18
   Ammonium [extracellular space] <-> Ammonium [cytosol]

118. O2 Transport (Diffusion) (O2t)
   O2 [extracellular space] <-> O2 [cytosol]

119. Fatty Acid Transport via Diffusion (OCDCAtr)
   octadecanoate (n-C18:0) [extracellular space] <-> octadecanoate (n-C18:0) [cytosol]

120. Oxalate secretion by diffusion (OXAte)
   oxalate(2-) [cytosol] -> oxalate(2-) [extracellular space]

121. phenylacetate transport in via proton symporter (PACt2r)
   H+ [extracellular space] + phenylacetate [extracellular space] <-> H+ [cytosol] + phenylacetate [cytosol]

122. Lead (Pb+2) ABC transporter (PBt)
   ATP [cytosol] + H2O [cytosol] + Lead [cytosol] -> ADP [cytosol] + H+ [cytosol] + Lead [extracellular space] + phosphate [cytosol]
   Genes: 645462.11.peg.1651 or 645462.11.peg.562

123. p-cresol transport via proton symport (PCRESOLt2r)
   H+ [extracellular space] + p-Cresol [extracellular space] <-> H+ [cytosol] + p-Cresol [cytosol]

124. L-phenylalanine reversible transport via proton symport (PHEt2r)
   H+ [extracellular space] + L-phenylalanine [extracellular space] <-> H+ [cytosol] + L-phenylalanine [cytosol]

125. Phenylpyruvate transport in via proton symport reversible (PHPYRt2r)
   H+ [extracellular space] + keto-phenylpyruvate [extracellular space] <-> H+ [cytosol] + keto-phenylpyruvate [cytosol]

126. phosphate transport via ABC system (PIabc), EC 3.6.3.27
   ATP [cytosol] + H2O [cytosol] + phosphate [extracellular space] -> ADP [cytosol] + H+ [cytosol] + 2 phosphate [cytosol]
   Genes: 645462.11.peg.3273 and 645462.11.peg.3275 and 645462.11.peg.3274 and 645462.11.peg.3283

127. PIt7ir
   3 Sodium [extracellular space] + phosphate [extracellular space] -> 3 Sodium [cytosol] + phosphate [cytosol]
   Genes: 645462.11.peg.3301 or 645462.11.peg.1750

128. Pantothenate transport via ECF transporter (PNTOabc)
   ATP [cytosol] + H2O [cytosol] + (R)-Pantothenate [extracellular space] -> ADP [cytosol] + H+ [cytosol] + phosphate [cytosol] + (R)-Pantothenate [cytosol]

129. 3-phenylpropionate transport via proton symport, reversible (PPPNt2r)
   H+ [extracellular space] + Phenylpropanoate [extracellular space] <-> H+ [cytosol] + Phenylpropanoate [cytosol]

130. L-proline transport via ABC system (PROabc)
   ATP [cytosol] + H2O [cytosol] + L-proline [extracellular space] -> ADP [cytosol] + H+ [cytosol] + phosphate [cytosol] + L-proline [cytosol]
   Genes: 645462.11.peg.3224 or 645462.11.peg.898

131. L-Proline Reversible Transport via Proton Symport (PROt2r)
   H+ [extracellular space] + L-proline [extracellular space] <-> H+ [cytosol] + L-proline [cytosol]

132. Pyridoxamine transport via ECF transporter (PYDAMabc)
   ATP [cytosol] + H2O [cytosol] + Pyridoxamine [extracellular space] -> ADP [cytosol] + H+ [cytosol] + phosphate [cytosol] + Pyridoxamine [cytosol]

133. Pyridoxine transport via ECF transporter (PYDXNabc)
   ATP [cytosol] + H2O [cytosol] + Pyridoxine [extracellular space] -> ADP [cytosol] + H+ [cytosol] + phosphate [cytosol] + Pyridoxine [cytosol]
   Genes: 645462.3.2490_18.peg or 645462.3.389_18.peg

134. Transport of Pyridoxal (PYDXtr)
   Pyridoxal [extracellular space] <-> Pyridoxal [cytosol]

135. riboflavin transport in via proton symport (RIBFLVt2)
   H+ [extracellular space] + Riboflavin [extracellular space] -> H+ [cytosol] + Riboflavin [cytosol]
   Genes: 645462.11.peg.163

136. Postulated Transport Reaction (r1106)
   Riboflavin [extracellular space] <-> Riboflavin [cytosol]
   Genes: 645462.3.3268.peg

137. salicin transport via PEP:Pyr PTS (SALCpts)
   Phosphoenolpyruvate [cytosol] + Salicin [extracellular space] -> Pyruvate [cytosol] + Salicin 6-phosphate [cytosol]
   Genes: (645462.11.peg.388 or 645462.11.peg.810 or 645462.11.peg.3078 or 645462.11.peg.3096 or 645462.11.peg.3057) and 645462.11.peg.2753 and (645462.11.peg.388 or 645462.11.peg.810 or 645462.11.peg.3078 or 645462.11.peg.3096 or 645462.11.peg.3057) and (645462.11.peg.388 or 645462.11.peg.810 or 645462.11.peg.3078 or 645462.11.peg.3096 or 645462.11.peg.3057)

138. D sorbitol transport via PEPPyr PTS (SBTpts)
   Phosphoenolpyruvate [cytosol] + D-glucitol [extracellular space] -> Pyruvate [cytosol] + D-Sorbitol 6-phosphate [cytosol]
   Genes: 645462.11.peg.2753 and (645462.11.peg.2405 or 645462.11.peg.758) and (645462.11.peg.2408 or 645462.11.peg.756 or 645462.11.peg.757) and (645462.11.peg.755 or 645462.11.peg.2409)

139. D sorbitol transport in via proton symport (SBTt6)
   H+ [extracellular space] + D-glucitol [extracellular space] <-> H+ [cytosol] + D-glucitol [cytosol]

140. L-serine reversible transport via proton symport (SERt2r)
   H+ [extracellular space] + L-serine [extracellular space] <-> H+ [cytosol] + L-serine [cytosol]

141. stachyose transport via ABC system (import) (STYSabc)
   ATP [cytosol] + H2O [cytosol] + Stachyose [extracellular space] -> ADP [cytosol] + H+ [cytosol] + phosphate [cytosol] + Stachyose [cytosol]

142. succinate transport via proton symport (SUCCt2r)
   H+ [extracellular space] + Succinate [extracellular space] <-> H+ [cytosol] + Succinate [cytosol]

143. sucrose transport via PEP:Pyr PTS (SUCpts), EC 2.7.1.69
   Phosphoenolpyruvate [cytosol] + Sucrose [extracellular space] -> Pyruvate [cytosol] + Sucrose 6-phosphate [cytosol]
   Genes: 645462.11.peg.2753 and 645462.11.peg.447 and 645462.11.peg.447

144. sulfoacetate transport via ABC system (SULFACabc)
   ATP [cytosol] + H2O [cytosol] + sulfoacetate [extracellular space] -> ADP [cytosol] + H+ [cytosol] + phosphate [cytosol] + sulfoacetate [cytosol]
   Genes: (645462.11.peg.1417 or 645462.11.peg.2348 or 645462.11.peg.2941) and (645462.11.peg.1415 or 645462.11.peg.2943) and (645462.11.peg.1416 or 645462.11.peg.2942 or 645462.11.peg.922)

145. taurine transport via ABC system (TAURabc), EC 3.6.3.36
   ATP [cytosol] + H2O [cytosol] + Taurine [extracellular space] -> ADP [cytosol] + H+ [cytosol] + phosphate [cytosol] + Taurine [cytosol]
   Genes: (645462.11.peg.1417 or 645462.11.peg.2348 or 645462.11.peg.2941) and (645462.11.peg.1415 or 645462.11.peg.2943) and (645462.11.peg.1416 or 645462.11.peg.2942 or 645462.11.peg.922)

146. thiamine transport via ABC system (THMabc)
   ATP [cytosol] + H2O [cytosol] + Thiamin [extracellular space] -> ADP [cytosol] + H+ [cytosol] + phosphate [cytosol] + Thiamin [cytosol]
   Genes: 645462.3.1865_24.peg or 645462.3.1892_25.peg or 645462.3.1943_42.peg or 645462.3.1944_43.peg or 645462.3.1945_44.peg

147. Thiamine Transport in via Proton Antiport (THMt3)
   H+ [cytosol] + Thiamin [extracellular space] <-> H+ [extracellular space] + Thiamin [cytosol]
   Genes: 645462.11.peg.1737

148. L-threonine reversible transport via proton symport (THRt2r)
   H+ [extracellular space] + L-threonine [extracellular space] <-> H+ [cytosol] + L-threonine [cytosol]

149. Trimethylamine transport via proton symport, reversible (TMAt2r)
   H+ [extracellular space] + trimethylamine [extracellular space] <-> H+ [cytosol] + trimethylamine [cytosol]

150. trehalose transport via PEP:Pyr PTS (TREpts), EC 2.7.1.69
   Phosphoenolpyruvate [cytosol] + Trehalose [extracellular space] -> Pyruvate [cytosol] + alpha,alpha-Trehalose 6-phosphate [cytosol]
   Genes: 645462.11.peg.3098 and 645462.11.peg.2753 and 645462.11.peg.3098

151. L-tryptophan reversible transport via proton symport (TRPt2r)
   H+ [extracellular space] + L-tryptophan [extracellular space] <-> H+ [cytosol] + L-tryptophan [cytosol]

152. L-tyrosine reversible transport via proton symport (TYRt2r)
   H+ [extracellular space] + L-tyrosine [extracellular space] <-> H+ [cytosol] + L-tyrosine [cytosol]

153. uracil transport in via proton symport (URAt2)
   H+ [extracellular space] + uracil [extracellular space] -> H+ [cytosol] + uracil [cytosol]
   Genes: 645462.11.peg.2589 or 645462.11.peg.1737

154. L-valine reversible transport via proton symport (VALt2r)
   H+ [extracellular space] + L-valine [extracellular space] <-> H+ [cytosol] + L-valine [cytosol]
   Genes: 645462.11.peg.1181 or 645462.11.peg.1182 or 645462.11.peg.2699 or 645462.11.peg.823

155. xanthine transport in via proton symport (XANt2)
   H+ [extracellular space] + Xanthine [extracellular space] -> H+ [cytosol] + Xanthine [cytosol]
   Genes: 645462.3.2033.peg or 645462.3.2048.peg or 645462.3.2049.peg

156. D-Xylose Reversible Transport (XYLt)
   aldehydo-D-xylose [extracellular space] <-> aldehydo-D-xylose [cytosol]
   Genes: 645462.11.peg.36

157. Major Facilitator (Mfs) Tcdb:2.A.18.6.3 (r1144)
   L-glutamate [extracellular space] + Sodium [extracellular space] -> L-glutamate [cytosol] + Sodium [cytosol]
   Genes: 645462.11.peg.1768 or 645462.11.peg.2163 or 645462.11.peg.2690

158. Major Facilitator(MFS) TCDB:2.A.1.14.6 (r2137)
   Chloride [extracellular space] <-> Chloride [cytosol]
   Genes: 645462.11.peg.634

159. 7-Aminoclonazepam transport, reversible, hypothetical reaction (t7ACZP)
   7-Aminoclonazepam [extracellular space] <-> 7-Aminoclonazepam [cytosol]

160. 7-Amino Nitrozepam transport, reversible, hypothetical reaction (tANZP)
   7-Amino Nitrozepam [extracellular space] <-> 7-Amino Nitrozepam [cytosol]

161. Chloramphenicol transport, reversible, hypothetical reaction (tCAP)
   Chloramphenicol [extracellular space] <-> Chloramphenicol [cytosol]

162. Clonazepam transport, reversible, hypothetical reaction (tCZP)
   Clonazepam [extracellular space] <-> Clonazepam [cytosol]

163. Nitrosochloramphenicol transport, reversible, hypothetical reaction (tNCAP)
   Nitrosochloramphenicol [extracellular space] <-> Nitrosochloramphenicol [cytosol]

164. Nitrazepam transport, reversible, hypothetical reaction (tNZP)
   Nitrazepam, Benzalin, Neozepam [extracellular space] <-> Nitrazepam, Benzalin, Neozepam [cytosol]

165. Copper transport via ABC system (Cuabc), EC 3.6.3.4
   ATP [cytosol] + Cu2+ [extracellular space] + H2O [cytosol] -> ADP [cytosol] + Cu2+ [cytosol] + H+ [cytosol] + phosphate [cytosol]
   Genes: 645462.11.peg.1651 or 645462.11.peg.562 or 645462.11.peg.2099

166. Copper export via ATPase (Cut1), EC 3.6.3, 3.6.3.4
   ATP [cytosol] + Cu2+ [cytosol] + H2O [cytosol] -> ADP [cytosol] + Cu2+ [extracellular space] + H+ [cytosol] + phosphate [cytosol]
   Genes: 645462.11.peg.1651 or 645462.11.peg.562 or 645462.11.peg.2099

167. H+/K+ Gastric/Non-Gastric P-ATPase And ABC ATPase (HKt), EC 3.6.3.10, 3.6.3.12
   ATP [cytosol] + H2O [cytosol] + potassium [extracellular space] -> ADP [cytosol] + H+ [extracellular space] + potassium [cytosol] + phosphate [cytosol]
   Genes: 645462.11.peg.1603 or 645462.11.peg.1605 or 645462.11.peg.1604

168. potassium transport via uniport reversible (facilitated diffusion) (Kt1r)
   potassium [extracellular space] <-> potassium [cytosol]

169. potassium proton antiporter irreversible (Kt3)
   H+ [extracellular space] + potassium [cytosol] -> H+ [cytosol] + potassium [extracellular space]
   Genes: 645462.11.peg.683 or 645462.11.peg.684

170. Zinc transport out via antiport (ZN2t4)
   H+ [extracellular space] + potassium [extracellular space] + Zinc [cytosol] <-> H+ [cytosol] + potassium [cytosol] + Zinc [extracellular space]

171. magnesium transport via ABC system (MG2abc), EC 3.6.3.2
   ATP [cytosol] + H2O [cytosol] + magnesium [extracellular space] -> ADP [cytosol] + H+ [cytosol] + magnesium [cytosol] + phosphate [cytosol]

172. magnesium transport in/out via permease (no H+) (MGt5)
   magnesium [cytosol] <-> magnesium [extracellular space]
   Genes: 645462.11.peg.1860 or 645462.11.peg.2109

173. propionate transport in via proton symport irreversible (PPAt2i)
   H+ [extracellular space] + Propionate [extracellular space] -> H+ [cytosol] + Propionate [cytosol]

174. Propionate transport via proton symport reversible (PPAt2r)
   H+ [cytosol] + Propionate [cytosol] <-> H+ [extracellular space] + Propionate [extracellular space]

175. Putrescine-ABC transport (PTRCabc), EC 3.6.3.31
   ATP [cytosol] + H2O [cytosol] + Putrescine [extracellular space] -> ADP [cytosol] + H+ [cytosol] + phosphate [cytosol] + Putrescine [cytosol]
   Genes: (645462.11.peg.3108 or 645462.11.peg.950) and 645462.11.peg.952 and 645462.11.peg.951 and 645462.11.peg.953

176. putrescine excretion (cytosol to extracellular) (PTRCtex2)
   Putrescine [cytosol] -> Putrescine [extracellular space]

177. D-ribose transport out via ABC system (RIBABCte)
   ATP [cytosol] + H2O [cytosol] + D-ribose [cytosol] -> ADP [cytosol] + H+ [cytosol] + phosphate [cytosol] + D-ribose [extracellular space]
   Genes: (645462.11.peg.1601 or 645462.11.peg.324) and (645462.11.peg.1599 or 645462.11.peg.325) and (645462.11.peg.1600 or 645462.11.peg.326)

178. D-ribose transport via ABC system (RIBabc), EC 3.6.3.17
   ATP [cytosol] + H2O [cytosol] + D-ribose [extracellular space] -> ADP [cytosol] + H+ [cytosol] + phosphate [cytosol] + D-ribose [cytosol]
   Genes: (645462.11.peg.1601 or 645462.11.peg.324) and (645462.11.peg.1599 or 645462.11.peg.325) and (645462.11.peg.1600 or 645462.11.peg.326)

179. sulfate transport in via proton symport (SO4t2)
   H+ [extracellular space] + sulfate [extracellular space] <-> H+ [cytosol] + sulfate [cytosol]

180. Active Transport (r1162)
   ATP [cytosol] + H2O [cytosol] + sulfate [cytosol] -> ADP [cytosol] + H+ [cytosol] + phosphate [cytosol] + sulfate [extracellular space]
   Genes: 645462.11.peg.2291

181. spermidine transport via ABC system (SPMDabc), EC 3.6.3.31
   ATP [cytosol] + H2O [cytosol] + Spermidine [extracellular space] -> ADP [cytosol] + H+ [cytosol] + phosphate [cytosol] + Spermidine [cytosol]
   Genes: (645462.11.peg.3108 or 645462.11.peg.950) and 645462.11.peg.952 and 645462.11.peg.951 and 645462.11.peg.953

182. spermidine excretion (cytosol to extracellular) (SPMDtex2)
   Spermidine [cytosol] -> Spermidine [extracellular space]